Pathway: Fatty acid biosynthesis - Leifsonia xyli subsp. cynodontis DSM 46306
KEGG pathway lxy00061
Organism: Leifsonia xyli subsp. cynodontis DSM 46306 (Prokaryotes > Bacteria > Actinomycetota > Leifsonia)
The steps and any description are KEGG's general ones. This genome's genes are matched to them by orthology.
Class: Metabolism > Lipid metabolism

## Fatty acid biosynthesis, initiation (module M00082, partly present)
Step 1: Acetyl-CoA <=> Malonyl-CoA. ATP + Acetyl-CoA + HCO3- <=> ADP + Orthophosphate + Malonyl-CoA (R00742, EC 6.4.1.2). Catalysed by acetyl-CoA/propionyl-CoA/long-chain acyl-CoA carboxylase, biotin carboxylase, biotin carboxyl carrier protein: O159_04810.
Step 2: Malonyl-CoA => Malonyl-[acyl-carrier protein]. Malonyl-CoA + Acyl-carrier protein <=> CoA + Malonyl-[acyl-carrier protein] (R01626, EC 2.3.1.39). Catalysed by [acyl-carrier-protein] S-malonyltransferase: O159_13740.
Step 3: From the substrate of step 1: Acetyl-CoA => Acetyl-[acyl-carrier protein]. Reaction R01624. No gene is listed for this step.
Step 4: Acetyl-[acyl-carrier protein] + Malonyl-[acyl-carrier protein] => Acetoacetyl-[acp]. Acetyl-[acyl-carrier protein] + Malonyl-[acyl-carrier protein] <=> Acetoacetyl-[acp] + CO2 + Acyl-carrier protein (R04355, EC 2.3.1.179). Catalysed by 3-oxoacyl-[acyl-carrier-protein] synthase II: O159_13770.
- Alternative to steps 3-4: Acetyl-CoA + Malonyl-[acyl-carrier protein] => Acetoacetyl-[acp]. Acetyl-CoA + Malonyl-[acyl-carrier protein] <=> Acetoacetyl-[acp] + CoA + CO2 (R10707, EC 2.3.1.180). Catalysed by 3-oxoacyl-[acyl-carrier-protein] synthase III: O159_13750.

## Further reactions
- Acetoacetyl-[acp] <=> (3R)-3-Hydroxybutanoyl-[acyl-carrier protein]. (3R)-3-Hydroxybutanoyl-[acyl-carrier protein] + NADP+ <=> Acetoacetyl-[acp] + NADPH + H+ (R04533, EC 1.1.1.100). Catalysed by 3-oxoacyl-[acyl-carrier protein] reductase: O159_12870, O159_27990.
- Butyryl-[acp] + Malonyl-[acyl-carrier protein] => 3-Oxohexanoyl-[acp]. Butyryl-[acp] + Malonyl-[acyl-carrier protein] <=> 3-Oxohexanoyl-[acp] + CO2 + Acyl-carrier protein (R04952, EC 2.3.1.179). Catalysed by 3-oxoacyl-[acyl-carrier-protein] synthase II: O159_13770.
- 3-Oxohexanoyl-[acp] <=> (3R)-3-Hydroxyhexanoyl-[acyl-carrier protein]. (3R)-3-Hydroxyhexanoyl-[acyl-carrier protein] + NADP+ <=> 3-Oxohexanoyl-[acp] + NADPH + H+ (R04953, EC 1.1.1.100). Catalysed by 3-oxoacyl-[acyl-carrier protein] reductase: O159_12870, O159_27990.
- Hexanoyl-[acp] + Malonyl-[acyl-carrier protein] => 3-Oxooctanoyl-[acp]. Hexanoyl-[acp] + Malonyl-[acyl-carrier protein] <=> 3-Oxooctanoyl-[acp] + CO2 + Acyl-carrier protein (R04957, EC 2.3.1.179). Catalysed by 3-oxoacyl-[acyl-carrier-protein] synthase II: O159_13770.
- 3-Oxooctanoyl-[acp] <=> (3R)-3-Hydroxyoctanoyl-[acyl-carrier protein]. (3R)-3-Hydroxyoctanoyl-[acyl-carrier protein] + NADP+ <=> 3-Oxooctanoyl-[acp] + NADPH + H+ (R04536, EC 1.1.1.100). Catalysed by 3-oxoacyl-[acyl-carrier protein] reductase: O159_12870, O159_27990.
- Octanoyl-[acp] + Malonyl-[acyl-carrier protein] => 3-Oxodecanoyl-[acp]. Octanoyl-[acp] + Malonyl-[acyl-carrier protein] <=> 3-Oxodecanoyl-[acp] + CO2 + Acyl-carrier protein (R04960, EC 2.3.1.179). Catalysed by 3-oxoacyl-[acyl-carrier-protein] synthase II: O159_13770.
- 3-Oxodecanoyl-[acp] <=> (3R)-3-Hydroxydecanoyl-[acyl-carrier protein]. (3R)-3-Hydroxydecanoyl-[acyl-carrier protein] + NADP+ <=> 3-Oxodecanoyl-[acp] + NADPH (R04534, EC 1.1.1.100). Catalysed by 3-oxoacyl-[acyl-carrier protein] reductase: O159_12870, O159_27990.
- Decanoyl-[acp] + Malonyl-[acyl-carrier protein] => 3-Oxododecanoyl-[acp]. Decanoyl-[acp] + Malonyl-[acyl-carrier protein] <=> 3-Oxododecanoyl-[acp] + CO2 + Acyl-carrier protein (R04963, EC 2.3.1.179). Catalysed by 3-oxoacyl-[acyl-carrier-protein] synthase II: O159_13770.
- 3-Oxododecanoyl-[acp] <=> (3R)-3-Hydroxydodecanoyl-[acyl-carrier protein]. (3R)-3-Hydroxydodecanoyl-[acyl-carrier protein] + NADP+ <=> 3-Oxododecanoyl-[acp] + NADPH + H+ (R04964, EC 1.1.1.100). Catalysed by 3-oxoacyl-[acyl-carrier protein] reductase: O159_12870, O159_27990.
- Dodecanoyl-[acyl-carrier protein] + Malonyl-[acyl-carrier protein] => 3-Oxotetradecanoyl-[acp]. Dodecanoyl-[acyl-carrier protein] + Malonyl-[acyl-carrier protein] <=> 3-Oxotetradecanoyl-[acp] + CO2 + Acyl-carrier protein (R04726, EC 2.3.1.179). Catalysed by 3-oxoacyl-[acyl-carrier-protein] synthase II: O159_13770.
- 3-Oxotetradecanoyl-[acp] <=> (3R)-3-Hydroxytetradecanoyl-[acyl-carrier protein]. (3R)-3-Hydroxytetradecanoyl-[acyl-carrier protein] + NADP+ <=> 3-Oxotetradecanoyl-[acp] + NADPH + H+ (R04566, EC 1.1.1.100). Catalysed by 3-oxoacyl-[acyl-carrier protein] reductase: O159_12870, O159_27990.
- Tetradecanoyl-[acp] + Malonyl-[acyl-carrier protein] => 3-Oxohexadecanoyl-[acp]. Tetradecanoyl-[acp] + Malonyl-[acyl-carrier protein] <=> 3-Oxohexadecanoyl-[acp] + CO2 + Acyl-carrier protein (R04968, EC 2.3.1.179). Catalysed by 3-oxoacyl-[acyl-carrier-protein] synthase II: O159_13770.
- 3-Oxohexadecanoyl-[acp] <=> (3R)-3-Hydroxypalmitoyl-[acyl-carrier protein]. (3R)-3-Hydroxypalmitoyl-[acyl-carrier protein] + NADP+ <=> 3-Oxohexadecanoyl-[acp] + NADPH + H+ (R04543, EC 1.1.1.100). Catalysed by 3-oxoacyl-[acyl-carrier protein] reductase: O159_12870, O159_27990.
- Hexadecanoic acid => Palmitoyl-CoA. ATP + Hexadecanoic acid + CoA <=> AMP + Palmitoyl-CoA + Diphosphate (R01280, EC 6.2.1.3). Catalysed by long-chain-fatty-acid---CoA ligase: O159_10740, O159_16470.
- Acyl-[acyl-carrier protein] + Malonyl-[acyl-carrier protein] => 3-Oxoacyl-[acyl-carrier protein]. Acyl-[acyl-carrier protein] + Malonyl-[acyl-carrier protein] <=> 3-Oxoacyl-[acyl-carrier protein] + CO2 + Acyl-carrier protein (R02768, EC 2.3.1.179). Catalysed by 3-oxoacyl-[acyl-carrier-protein] synthase II: O159_13770.
- 3-Oxoacyl-[acyl-carrier protein] <=> (3R)-3-Hydroxyacyl-[acyl-carrier protein]. (3R)-3-Hydroxyacyl-[acyl-carrier protein] + NADP+ <=> 3-Oxoacyl-[acyl-carrier protein] + NADPH + H+ (R02767, EC 1.1.1.100). Catalysed by 3-oxoacyl-[acyl-carrier protein] reductase: O159_12870, O159_27990.
- Hexadecanoyl-[acp] + Malonyl-[acyl-carrier protein] => 3-Oxostearoyl-[acp]. Hexadecanoyl-[acp] + Malonyl-[acyl-carrier protein] <=> 3-Oxostearoyl-[acp] + Acyl-carrier protein + CO2 (R07762, EC 2.3.1.179). Catalysed by 3-oxoacyl-[acyl-carrier-protein] synthase II: O159_13770.
- 3-Oxostearoyl-[acp] <=> (3R)-3-Hydroxyoctadecanoyl-[acyl-carrier protein]. 3-Oxostearoyl-[acp] + NADPH + H+ <=> (3R)-3-Hydroxyoctadecanoyl-[acyl-carrier protein] + NADP+ (R07763, EC 1.1.1.100). Catalysed by 3-oxoacyl-[acyl-carrier protein] reductase: O159_12870, O159_27990.
- Long-chain fatty acid => Long-chain acyl-CoA. ATP + Long-chain fatty acid + CoA <=> AMP + Diphosphate + Long-chain acyl-CoA (R00390, EC 6.2.1.3). Catalysed by long-chain-fatty-acid---CoA ligase: O159_10740, O159_16470.

## Other genes on the map
- O159_13760: acyl carrier protein [K02078]

## Modules complete in this genome
- beta-Oxidation, acyl-CoA synthesis (M00086)
